One subsystem of AGORA2 Streptococcus mutans 11SSST2, a genome-scale metabolic model of Streptococcus mutans 11SSST2, version 2.01: 128 reactions and 38 genes.

1. 14-methyl-hexa-decanoyl-ACP[acyl-carrier-protein] transferase, EC 2.3.1.180
   14-methyl-hexa-decanoyl-ACP + Coenzyme A <=> acyl carrier protein + fa12coa,Anteiso-C17:0 CoA Anteisoheptadecanoyl-CoA  (cytosol)
   Genes: WP_002274809.1 or SMU33_RS08935 or SMU33_RS08895 or SMU33_RS07215

2. 2-methylbutanoyl-CoA[acyl-carrier-protein] transferase, EC 2.3.1.180
   2-methylbutanoyl-CoA(4-) + acyl carrier protein <=> 2-methylbutanoyl-ACP,2-methylbutyryl-ACP + Coenzyme A  (cytosol)
   Genes: SMU33_RS07215 or WP_002274809.1 or SMU33_RS08935 or SMU33_RS08895

3. 12-methyl-tetra-decanoyl-ACP[acyl-carrier-protein] transferase, EC 2.3.1.180
   12-methyl-tetra-decanoyl-ACP + Coenzyme A <=> acyl carrier protein + fa4coa,Anteiso-C15:0 CoA Anteisopentadecanoyl-CoA  (cytosol)
   Genes: SMU33_RS08895 or SMU33_RS08935 or WP_002274809.1 or SMU33_RS07215

4. 2-methylpropionyl-CoA[acyl-carrier-protein] transferase, EC 2.3.1.180
   acyl carrier protein + isobutyryl-CoA(4-) <=> 2-methylpropionyl-ACP,isobutyryl-ACP + Coenzyme A  (cytosol)
   Genes: SMU33_RS07215 or SMU33_RS08935 or WP_002274809.1 or SMU33_RS08895

5. 14-methyl-pentadecanoyl-ACP[acyl-carrier-protein] transferase, EC 2.3.1.180
   14-methyl-pentadecanoyl-ACP + Coenzyme A <=> acyl carrier protein + fa6coa,Iso-C16:0 CoA Isohexadecanoyl-CoA  (cytosol)
   Genes: SMU33_RS07215 or SMU33_RS08935 or WP_002274809.1 or SMU33_RS08895

6. 15-methyl-hexa-decanoyl-ACP[acyl-carrier-protein] transferase, EC 2.3.1.180
   15-methyl-hexa-decanoyl-ACP + Coenzyme A <=> acyl carrier protein + fa11coa, Iso-C17:0 CoA Isoheptadecanoyl-CoA  (cytosol)
   Genes: SMU33_RS07215 or SMU33_RS08935 or WP_002274809.1 or SMU33_RS08895

7. 13-methyl-tetra-decanoyl-ACP[acyl-carrier-protein] transferase, EC 2.3.1.180
   13-methyl-tetra-decanoyl-ACP + Coenzyme A <=> acyl carrier protein + fa3coa,Iso-C15:0 CoA Isopentadecanoyl-CoA  (cytosol)
   Genes: SMU33_RS07215 or SMU33_RS08895 or WP_002274809.1 or SMU33_RS08935

8. 12-methyl-tridecanoyl-ACP[acyl-carrier-protein] transferase, EC 2.3.1.180
   12-methyl-tridecanoyl-ACP + Coenzyme A <=> acyl carrier protein + fa1coa,Iso-C14:0 CoA Isotetradecanoyl-CoA  (cytosol)
   Genes: SMU33_RS08895 or SMU33_RS08935 or WP_002274809.1 or SMU33_RS07215

9. 3-methylbutanoyl-CoA[acyl-carrier-protein] transferase, EC 2.3.1.180
   acyl carrier protein + Isovaleryl-CoA <=> 3-methylbutanoyl-ACP,isovaleryl-ACP + Coenzyme A  (cytosol)
   Genes: SMU33_RS08935 or WP_002274809.1 or SMU33_RS08895 or SMU33_RS07215

10. hexadecanoyl-ACP[acyl-carrier-protein] transferase, EC 2.3.1.180
   Coenzyme A + Palmitoyl-ACP (n-C16:0ACP) <=> acyl carrier protein + Palmitoyl-CoA (n-C16:0CoA)  (cytosol)
   Genes: WP_002274809.1 or SMU33_RS08935 or SMU33_RS08895 or SMU33_RS07215

11. stearyl-ACP[acyl-carrier-protein] transferase, EC 2.3.1.180
   Coenzyme A + Octadecanoyl-ACP (n-C18:0ACP) <=> acyl carrier protein + Stearoyl-CoA (n-C18:0CoA)  (cytosol)
   Genes: SMU33_RS07215 or SMU33_RS08895 or SMU33_RS08935 or WP_002274809.1

12. tetradecanoyl-ACP[acyl-carrier-protein] transferase, EC 2.3.1.180
   Coenzyme A + Myristoyl-ACP (n-C14:0ACP) <=> acyl carrier protein + Tetradecanoyl-CoA (n-C14:0CoA)  (cytosol)
   Genes: SMU33_RS07215 or SMU33_RS08895 or SMU33_RS08935 or WP_002274809.1

13. myristoyl-1-acylglycerol-3-phosphate O-acyltransferase, EC 2.3.1.51
   1-tetradecanoyl-sn-glycerol 3-phosphate + Tetradecanoyl-CoA (n-C14:0CoA) => Coenzyme A + 1,2-ditetradecanoyl-sn-glycerol 3-phosphate  (cytosol)
   Genes: SMU33_RS03515 or WP_002261917.1

14. CDP-diacylglycerol synthetase (n-C14:0), EC 2.7.7.41
   CTP + proton + 1,2-ditetradecanoyl-sn-glycerol 3-phosphate => CDP-1,2-ditetradecanoylglycerol + Diphosphate  (cytosol)
   Genes: SMU33_RS02525 or WP_002275264.1

15. Phosphatidylglycerol synthase (n-C14:0), EC 2.7.8.5
   CDP-1,2-ditetradecanoylglycerol + Glycerol 3-phosphate => CMP + proton + Phosphatidylglycerophosphate (ditetradecanoyl, n-C14:0)  (cytosol)
   Genes: SMU33_RS05015 or WP_002262451.1

16. phosphatidylglycerol phosphate phosphatase (n-C14:0), EC 3.1.3.27
   Water + Phosphatidylglycerophosphate (ditetradecanoyl, n-C14:0) => Phosphatidylglycerol (ditetradecanoyl, n-C14:0) + hydrogenphosphate  (cytosol)
   Genes: SMU33_RS02420

17. myristoyl-cardiolipin synthase, EC 2.7.8.-
   2 Phosphatidylglycerol (ditetradecanoyl, n-C14:0) <=> cardiolipin (tetratetradecanoyl, n-C14:0) + Glycerol  (cytosol)
   Genes: SMU33_RS02965

18. palmitoyl-cardiolipin synthase, EC 2.7.8.-
   2 Phosphatidylglycerol (dihexadecanoyl, n-C16:0) <=> cardiolipin (tetrahexadecanoyl, n-C16:0) + Glycerol  (cytosol)
   Genes: SMU33_RS02965

19. stearoyl-cardiolipin synthase, EC 2.7.8.-
   2 Phosphatidylglycerol (dioctadecanoyl, n-C18:0) <=> cardiolipin (tetraoctadecanoyl, n-C18:0) + Glycerol  (cytosol)
   Genes: SMU33_RS02965

20. anteisopentadecanoyl-cardiolipin synthase, EC 2.7.8.-
   2 Phosphatidylglycerol (12-methyl-tetradecanoyl, anteiso-C15) <=> cardiolipin (12-methyl-tetradecanoyl, anteiso-C15) + Glycerol  (cytosol)
   Genes: SMU33_RS02965

21. anteisoheptadecanoyl-cardiolipin synthase, EC 2.7.8.-
   2 Phosphatidylglycerol (14-methyl-hexadecanoyl, anteiso-C17) <=> cardiolipin (14-methyl-hexadecanoyl, anteiso-C17) + Glycerol  (cytosol)
   Genes: SMU33_RS02965

22. isotetradecanoyl-cardiolipin synthase, EC 2.7.8.-
   2 Phosphatidylglycerol (12-methyltridecanoyl, iso-C14) <=> cardiolipin (12-methyl-tridecanoyl, iso-C14) + Glycerol  (cytosol)
   Genes: SMU33_RS02965

23. isopentadecanoyl-cardiolipin synthase, EC 2.7.8.-
   2 Phosphatidylglycerol (13-methyltetradecanoyl, iso-C15) <=> cardiolipin (13-methyl-tetradecanoyl, iso-C15) + Glycerol  (cytosol)
   Genes: SMU33_RS02965

24. isohexadecanoyl-cardiolipin synthase, EC 2.7.8.-
   2 Phosphatidylglycerol (14-methylpentadecanoyl, iso-C16) <=> cardiolipin (14-methyl-pentadecanoyl, iso-C16) + Glycerol  (cytosol)
   Genes: SMU33_RS02965

25. isoheptadecanoyl-cardiolipin synthase, EC 2.7.8.-
   2 Phosphatidylglycerol (15-methyl-hexadecanoyl, iso-C17) <=> cardiolipin (15-methyl-hexadecanoyl, iso-C17) + Glycerol  (cytosol)
   Genes: SMU33_RS02965

26. Glycerol dehydrogenase, EC 1.1.1.6
   Glycerol + Nicotinamide adenine dinucleotide => glycerone + proton + Nicotinamide adenine dinucleotide - reduced  (cytosol)
   Genes: (SMU33_RS08695 or I6L88_RS06615 or SMU33_RS00245 or I6L88_RS03000) or (I6L88_RS06615 or SMU33_RS08695 or SMU33_RS00245 or I6L88_RS03000)

27. stearoyl-1-acylglycerol-3-phosphate O-acyltransferase, EC 2.3.1.51
   1-octadecanoyl-sn-glycerol 3-phosphate + Stearoyl-CoA (n-C18:0CoA) => Coenzyme A + 1,2-dioctadecanoyl-sn-glycerol 3-phosphate  (cytosol)
   Genes: WP_002261917.1 or SMU33_RS03515

28. CDP-diacylglycerol synthetase (n-C18:0), EC 2.7.7.41
   CTP + proton + 1,2-dioctadecanoyl-sn-glycerol 3-phosphate => CDP-1,2-dioctadecanoylglycerol + Diphosphate  (cytosol)
   Genes: SMU33_RS02525 or WP_002275264.1

29. Phosphatidylglycerol synthase (n-C18:0), EC 2.7.8.5
   CDP-1,2-dioctadecanoylglycerol + Glycerol 3-phosphate => CMP + proton + Phosphatidylglycerophosphate (dioctadecanoyl, n-C18:0)  (cytosol)
   Genes: WP_002262451.1 or SMU33_RS05015

30. phosphatidylglycerol phosphate phosphatase (n-C18:0), EC 3.1.3.27
   Water + Phosphatidylglycerophosphate (dioctadecanoyl, n-C18:0) => Phosphatidylglycerol (dioctadecanoyl, n-C18:0) + hydrogenphosphate  (cytosol)
   Genes: SMU33_RS02420

31. Phosphatidylserine syntase (n-C18:0), EC 2.7.8.8
   CDP-1,2-dioctadecanoylglycerol + L-serine => CMP + proton + phosphatidylserine (dioctadecanoyl, n-C18:0)  (cytosol)

32. Phosphatidylserine decarboxylase (n-C18:0), EC 4.1.1.65
   proton + phosphatidylserine (dioctadecanoyl, n-C18:0) => Carbon dioxide + phosphatidylethanolamine (dioctadecanoyl, n-C18:0)  (cytosol)

33. Phosphatidate phosphatase (n-C18:0), EC 3.1.3.4
   Water + 1,2-dioctadecanoyl-sn-glycerol 3-phosphate => 1,2-Diacyl-sn-glycerol (dioctadecanoyl, n-C18:0) + hydrogenphosphate  (cytosol)

34. diacylglycerol kinase (n-C18:0), EC 2.7.1.107
   1,2-Diacyl-sn-glycerol (dioctadecanoyl, n-C18:0) + ATP => ADP + proton + 1,2-dioctadecanoyl-sn-glycerol 3-phosphate  (cytosol)
   Genes: I6L88_RS02015 or SMU33_RS02025

35. palmitoyl-1-acylglycerol-3-phosphate O-acyltransferase, EC 2.3.1.51
   1-hexadecanoyl-sn-glycerol 3-phosphate + Palmitoyl-CoA (n-C16:0CoA) => Coenzyme A + 1,2-dihexadecanoyl-sn-glycerol 3-phosphate  (cytosol)
   Genes: SMU33_RS03515 or WP_002261917.1

36. CDP-diacylglycerol synthetase (n-C16:0), EC 2.7.7.41
   CTP + proton + 1,2-dihexadecanoyl-sn-glycerol 3-phosphate => CDP-1,2-dihexadecanoylglycerol + Diphosphate  (cytosol)
   Genes: SMU33_RS02525 or WP_002275264.1

37. Phosphatidylglycerol synthase (n-C16:0), EC 2.7.8.5
   CDP-1,2-dihexadecanoylglycerol + Glycerol 3-phosphate => CMP + proton + Phosphatidylglycerophosphate (dihexadecanoyl, n-C16:0)  (cytosol)
   Genes: WP_002262451.1 or SMU33_RS05015

38. phosphatidylglycerol phosphate phosphatase (n-C16:0), EC 3.1.3.27
   Water + Phosphatidylglycerophosphate (dihexadecanoyl, n-C16:0) => Phosphatidylglycerol (dihexadecanoyl, n-C16:0) + hydrogenphosphate  (cytosol)
   Genes: SMU33_RS02420

39. isotetradecanoyl-1-acylglycerol-3-phosphate O-acyltransferase, EC 2.3.1.51
   1-isotetradecanoyl-sn-glycerol 3-phosphate (12-methyl-tridecanoyl, iso-C14) + fa1coa,Iso-C14:0 CoA Isotetradecanoyl-CoA => Coenzyme A + proton + 1,2-diisotetradecanoyl-sn-glycerol 3-phosphate (12-methyl-tridecanoyl, iso-C14)  (cytosol)
   Genes: SMU33_RS03515 or WP_002261917.1

40. isotetradecanoyl-phosphatidate cytidylyltransferase, EC 2.7.7.41
   CTP + proton + 1,2-diisotetradecanoyl-sn-glycerol 3-phosphate (12-methyl-tridecanoyl, iso-C14) => CDP-1,2-diisotetradecanoylglycerol (12-methyl-tridecanoyl, iso-C14) + Diphosphate  (cytosol)
   Genes: WP_002275264.1 or SMU33_RS02525

41. isotetradecanoyl-CDPdiacylglycerolsn-glycerol-3-phosphate 3-phosphatidyltransferase, EC 2.7.8.5
   CDP-1,2-diisotetradecanoylglycerol (12-methyl-tridecanoyl, iso-C14) + Glycerol 3-phosphate => CMP + proton + Phosphatidylglycerophosphate (12-methyltridecanoyl, iso-C14)  (cytosol)
   Genes: WP_002262451.1 or SMU33_RS05015

42. isotetradecanoyl-Phosphatidylglycerophosphate phosphohydrolase, EC 3.1.3.27
   Water + Phosphatidylglycerophosphate (12-methyltridecanoyl, iso-C14) => Phosphatidylglycerol (12-methyltridecanoyl, iso-C14) + hydrogenphosphate  (cytosol)
   Genes: SMU33_RS02420

43. isotetradecanoyl-glycerol-3-phosphate O-acyltransferase, EC 2.3.1.15
   Glycerol 3-phosphate + proton + fa1coa,Iso-C14:0 CoA Isotetradecanoyl-CoA => 1-isotetradecanoyl-sn-glycerol 3-phosphate (12-methyl-tridecanoyl, iso-C14) + Coenzyme A  (cytosol)
   Genes: WP_002265058.1 or (SMU33_RS01570 and SMU33_RS02580)

44. isopentadecanoyl-1-acylglycerol-3-phosphate O-acyltransferase, EC 2.3.1.51
   1-isopentadecanoyl-sn-glycerol 3-phosphate (13-methyl-tetradecanoyl, iso-C15) + fa3coa,Iso-C15:0 CoA Isopentadecanoyl-CoA => Coenzyme A + proton + 1,2-diisopentadecanoyl-sn-glycerol 3-phosphate (13-methyl-tetradecanoyl, iso-C15)  (cytosol)
   Genes: WP_002261917.1 or SMU33_RS03515

45. isopentadecanoyl-phosphatidate cytidylyltransferase, EC 2.7.7.41
   CTP + proton + 1,2-diisopentadecanoyl-sn-glycerol 3-phosphate (13-methyl-tetradecanoyl, iso-C15) => CDP-1,2-diisopentadecanoylglycerol (13-methyl-tetradecanoyl, iso-C15) + Diphosphate  (cytosol)
   Genes: SMU33_RS02525 or WP_002275264.1

46. isopentadecanoyl-CDPdiacylglycerolsn-glycerol-3-phosphate 3-phosphatidyltransferase, EC 2.7.8.5
   CDP-1,2-diisopentadecanoylglycerol (13-methyl-tetradecanoyl, iso-C15) + Glycerol 3-phosphate => CMP + proton + Phosphatidylglycerophosphate (13-methyltetradecanoyl, iso-C15)  (cytosol)
   Genes: SMU33_RS05015 or WP_002262451.1

47. isopentadecanoyl-Phosphatidylglycerophosphate phosphohydrolase, EC 3.1.3.27
   Water + Phosphatidylglycerophosphate (13-methyltetradecanoyl, iso-C15) => Phosphatidylglycerol (13-methyltetradecanoyl, iso-C15) + hydrogenphosphate  (cytosol)
   Genes: SMU33_RS02420

48. isopentadecanoyl-glycerol-3-phosphate O-acyltransferase, EC 2.3.1.15
   Glycerol 3-phosphate + proton + fa3coa,Iso-C15:0 CoA Isopentadecanoyl-CoA => 1-isopentadecanoyl-sn-glycerol 3-phosphate (13-methyl-tetradecanoyl, iso-C15) + Coenzyme A  (cytosol)
   Genes: WP_002265058.1 or (SMU33_RS01570 and SMU33_RS02580)

49. isoheptadecanoyl-1-acylglycerol-3-phosphate O-acyltransferase, EC 2.3.1.51
   1-isoheptadecanoyl-sn-glycerol 3-phosphate (15-methyl-hexadecanoyl, iso-C17) + fa11coa, Iso-C17:0 CoA Isoheptadecanoyl-CoA => Coenzyme A + 1,2-diisoheptadecanoyl-sn-glycerol 3-phosphate (15-methyl-hexadecanoyl, iso-C17)  (cytosol)
   Genes: SMU33_RS03515 or WP_002261917.1

50. isoheptadecanoyl-phosphatidate cytidylyltransferase, EC 2.7.7.41
   CTP + proton + 1,2-diisoheptadecanoyl-sn-glycerol 3-phosphate (15-methyl-hexadecanoyl, iso-C17) => CDP-1,2-diisoheptadecanoylglycerol (15-methyl-hexadecanoyl, iso-C17) + Diphosphate  (cytosol)
   Genes: WP_002275264.1 or SMU33_RS02525

51. isoheptadecanoyl-CDPdiacylglycerolsn-glycerol-3-phosphate 3-phosphatidyltransferase, EC 2.7.8.5
   CDP-1,2-diisoheptadecanoylglycerol (15-methyl-hexadecanoyl, iso-C17) + Glycerol 3-phosphate => CMP + proton + Phosphatidylglycerophosphate (15-methyl-hexadecanoyl, iso-C17)  (cytosol)
   Genes: SMU33_RS05015 or WP_002262451.1

52. isoheptadecanoyl-Phosphatidylglycerophosphate phosphohydrolase, EC 3.1.3.27
   Water + Phosphatidylglycerophosphate (15-methyl-hexadecanoyl, iso-C17) => Phosphatidylglycerol (15-methyl-hexadecanoyl, iso-C17) + hydrogenphosphate  (cytosol)
   Genes: SMU33_RS02420

53. isoheptadecanoyl-CDPdiacylglycerol-serine O-phosphatidyltransferase, EC 2.7.8.8
   CDP-1,2-diisoheptadecanoylglycerol (15-methyl-hexadecanoyl, iso-C17) + L-serine => CMP + proton + Phosphatidylserine (15-methyl-hexadecanoyl, iso-C17)  (cytosol)

54. isoheptadecanoyl-phosphatidylserine decarboxylase, EC 4.1.1.65
   proton + Phosphatidylserine (15-methyl-hexadecanoyl, iso-C17) => Carbon dioxide + Phosphatidylethanolamine (15-methyl-hexadecanoyl, iso-C17)  (cytosol)

55. isoheptadecanoyl-phosphatidic acid phosphatase, EC 3.1.3.4
   Water + 1,2-diisoheptadecanoyl-sn-glycerol 3-phosphate (15-methyl-hexadecanoyl, iso-C17) => 1,2-Diisoheptadecanoyl-sn-glycerol + hydrogenphosphate  (cytosol)

56. isoheptadecanoyl-Diacylglycerol kinase, EC 2.7.1.107
   1,2-Diisoheptadecanoyl-sn-glycerol + ATP => ADP + proton + 1,2-diisoheptadecanoyl-sn-glycerol 3-phosphate (15-methyl-hexadecanoyl, iso-C17)  (cytosol)
   Genes: I6L88_RS02015 or SMU33_RS02025

57. isoheptadecanoyl-glycerol-3-phosphate O-acyltransferase, EC 2.3.1.15
   Glycerol 3-phosphate + fa11coa, Iso-C17:0 CoA Isoheptadecanoyl-CoA => 1-isoheptadecanoyl-sn-glycerol 3-phosphate (15-methyl-hexadecanoyl, iso-C17) + Coenzyme A  (cytosol)
   Genes: WP_002265058.1 or (SMU33_RS01570 and SMU33_RS02580)

58. isohexadecanoyl-1-acylglycerol-3-phosphate O-acyltransferase, EC 2.3.1.51
   1-isohexadecanoyl-sn-glycerol 3-phosphate (14-methyl-pentadecanoyl, iso-C16) + fa6coa,Iso-C16:0 CoA Isohexadecanoyl-CoA => Coenzyme A + proton + 1,2-diisohexadecanoyl-sn-glycerol 3-phosphate (14-methyl-pentadecanoyl, iso-C16)  (cytosol)
   Genes: WP_002261917.1 or SMU33_RS03515

59. isohexadecanoyl-phosphatidate cytidylyltransferase, EC 2.7.7.41
   CTP + proton + 1,2-diisohexadecanoyl-sn-glycerol 3-phosphate (14-methyl-pentadecanoyl, iso-C16) => CDP-1,2-diisohexadecanoylglycerol (14-methyl-pentadecanoyl, iso-C16) + Diphosphate  (cytosol)
   Genes: SMU33_RS02525 or WP_002275264.1

60. isohexadecanoyl-CDPdiacylglycerolsn-glycerol-3-phosphate 3-phosphatidyltransferase, EC 2.7.8.5
   CDP-1,2-diisohexadecanoylglycerol (14-methyl-pentadecanoyl, iso-C16) + Glycerol 3-phosphate => CMP + proton + Phosphatidylglycerophosphate (14-methylpentadecanoyl, iso-C16)  (cytosol)
   Genes: SMU33_RS05015 or WP_002262451.1

61. isohexadecanoyl-Phosphatidylglycerophosphate phosphohydrolase, EC 3.1.3.27
   Water + Phosphatidylglycerophosphate (14-methylpentadecanoyl, iso-C16) => Phosphatidylglycerol (14-methylpentadecanoyl, iso-C16) + hydrogenphosphate  (cytosol)
   Genes: SMU33_RS02420

62. isohexadecanoyl-glycerol-3-phosphate O-acyltransferase, EC 2.3.1.15
   Glycerol 3-phosphate + proton + fa6coa,Iso-C16:0 CoA Isohexadecanoyl-CoA => 1-isohexadecanoyl-sn-glycerol 3-phosphate (14-methyl-pentadecanoyl, iso-C16) + Coenzyme A  (cytosol)
   Genes: WP_002265058.1 or (SMU33_RS02580 and SMU33_RS01570)

63. anteisopentadecanoyl-1-acylglycerol-3-phosphate O-acyltransferase, EC 2.3.1.51
   1-anteisopentadecanoyl-sn-glycerol 3-phosphate (12-methyl-tetradecanoyl, anteiso-C15) + fa4coa,Anteiso-C15:0 CoA Anteisopentadecanoyl-CoA => Coenzyme A + proton + 1,2-dianteisopentadecanoyl-sn-glycerol 3-phosphate (12-methyl-tetradecanoyl, anteiso-C15)  (cytosol)
   Genes: WP_002261917.1 or SMU33_RS03515

64. anteisopentadecanoyl-phosphatidate cytidylyltransferase, EC 2.7.7.41
   CTP + proton + 1,2-dianteisopentadecanoyl-sn-glycerol 3-phosphate (12-methyl-tetradecanoyl, anteiso-C15) => CDP-1,2-dianteisopentadecanoylglycerol (12-methyl-tetradecanoyl, anteiso-C15) + Diphosphate  (cytosol)
   Genes: SMU33_RS02525 or WP_002275264.1

65. anteisopentadecanoyl-CDPdiacylglycerolsn-glycerol-3-phosphate 3-phosphatidyltransferase, EC 2.7.8.5
   CDP-1,2-dianteisopentadecanoylglycerol (12-methyl-tetradecanoyl, anteiso-C15) + Glycerol 3-phosphate => CMP + proton + Phosphatidylglycerophosphate (12-methyl-tetradecanoyl, anteiso-C15)  (cytosol)
   Genes: SMU33_RS05015 or WP_002262451.1

66. anteisopentadecanoyl-Phosphatidylglycerophosphate phosphohydrolase, EC 3.1.3.27
   Water + Phosphatidylglycerophosphate (12-methyl-tetradecanoyl, anteiso-C15) => Phosphatidylglycerol (12-methyl-tetradecanoyl, anteiso-C15) + hydrogenphosphate  (cytosol)
   Genes: SMU33_RS02420

67. anteisopentadecanoyl-glycerol-3-phosphate O-acyltransferase, EC 2.3.1.15
   fa4coa,Anteiso-C15:0 CoA Anteisopentadecanoyl-CoA + Glycerol 3-phosphate + proton => 1-anteisopentadecanoyl-sn-glycerol 3-phosphate (12-methyl-tetradecanoyl, anteiso-C15) + Coenzyme A  (cytosol)
   Genes: WP_002265058.1 or (SMU33_RS01570 and SMU33_RS02580)

68. anteisoheptadecanoyl-1-acylglycerol-3-phosphate O-acyltransferase, EC 2.3.1.51
   1-anteisoheptadecanoyl-sn-glycerol 3-phosphate (14-methyl-hexadecanoyl, anteiso-C17) + fa12coa,Anteiso-C17:0 CoA Anteisoheptadecanoyl-CoA => Coenzyme A + 1,2-dianteisoheptadecanoyl-sn-glycerol 3-phosphate (14-methyl-hexadecanoyl, anteiso-C17)  (cytosol)
   Genes: SMU33_RS03515 or WP_002261917.1

69. anteisoheptadecanoyl-phosphatidate cytidylyltransferase, EC 2.7.7.41
   CTP + proton + 1,2-dianteisoheptadecanoyl-sn-glycerol 3-phosphate (14-methyl-hexadecanoyl, anteiso-C17) => CDP-1,2-dianteisoheptadecanoylglycerol (14-methyl-hexadecanoyl, anteiso-C17) + Diphosphate  (cytosol)
   Genes: WP_002275264.1 or SMU33_RS02525

70. anteisoheptadecanoyl-CDPdiacylglycerolsn-glycerol-3-phosphate 3-phosphatidyltransferase, EC 2.7.8.5
   CDP-1,2-dianteisoheptadecanoylglycerol (14-methyl-hexadecanoyl, anteiso-C17) + Glycerol 3-phosphate => CMP + proton + Phosphatidylglycerophosphate (14-methyl-hexadecanoyl, anteiso-C17)  (cytosol)
   Genes: WP_002262451.1 or SMU33_RS05015

71. anteisoheptadecanoyl-Phosphatidylglycerophosphate phosphohydrolase, EC 3.1.3.27
   Water + Phosphatidylglycerophosphate (14-methyl-hexadecanoyl, anteiso-C17) => Phosphatidylglycerol (14-methyl-hexadecanoyl, anteiso-C17) + hydrogenphosphate  (cytosol)
   Genes: SMU33_RS02420

72. anteisoheptadecanoyl-CDPdiacylglycerol-serine O-phosphatidyltransferase, EC 2.7.8.8
   CDP-1,2-dianteisoheptadecanoylglycerol (14-methyl-hexadecanoyl, anteiso-C17) + L-serine => CMP + proton + Phosphatidylserine (14-methyl-hexadecanoyl, anteiso-C17)  (cytosol)

73. anteisoheptadecanoyl-phosphatidylserine decarboxylase, EC 4.1.1.65
   proton + Phosphatidylserine (14-methyl-hexadecanoyl, anteiso-C17) => Carbon dioxide + Phosphatidylethanolamine (14-methyl-hexadecanoyl, anteiso-C17)  (cytosol)

74. anteisoheptadecanoyl-phosphatidic acid phosphatase, EC 3.1.3.4
   Water + 1,2-dianteisoheptadecanoyl-sn-glycerol 3-phosphate (14-methyl-hexadecanoyl, anteiso-C17) => 1,2-Dianteisoheptadecanoyl-sn-glycerol + hydrogenphosphate  (cytosol)

75. anteisoheptadecanoyl-UDP-glucosyltransferase (monoglucosyl)
   1,2-Dianteisoheptadecanoyl-sn-glycerol + UDPglucose <=> proton + Monoglucosyl-1,2 dianteisoheptadecanoylglycerol + UDP  (cytosol)

76. anteisoheptadecanoyl-UDP-glucosyltransferase (diglucosyl)
   Monoglucosyl-1,2 dianteisoheptadecanoylglycerol + UDPglucose <=> Diglucosyl-1,2 dianteisoheptadecanoylglycerol + proton + UDP  (cytosol)

77. anteisoheptadecanoyl-Diacylglycerol kinase, EC 2.7.1.107
   1,2-Dianteisoheptadecanoyl-sn-glycerol + ATP => ADP + proton + 1,2-dianteisoheptadecanoyl-sn-glycerol 3-phosphate (14-methyl-hexadecanoyl, anteiso-C17)  (cytosol)
   Genes: SMU33_RS02025 or I6L88_RS02015

78. anteisoheptadecanoyl-glycerol-3-phosphate O-acyltransferase, EC 2.3.1.15
   fa12coa,Anteiso-C17:0 CoA Anteisoheptadecanoyl-CoA + Glycerol 3-phosphate => 1-anteisoheptadecanoyl-sn-glycerol 3-phosphate (14-methyl-hexadecanoyl, anteiso-C17) + Coenzyme A  (cytosol)
   Genes: WP_002265058.1 or (SMU33_RS02580 and SMU33_RS01570)

79. apolipoprotein N acyl transferase, EC 2.3.1.-
   Acetyl-CoA + Water + 2,3,4,5-Tetrahydrodipicolinate <=> N Acetyl L 2 amino 6 oxopimelate + Coenzyme A  (cytosol)
   Genes: WP_002262903.1 or SMU33_RS00360

80. diacylglycerol kinase (n-C12:0), EC 2.7.1.107
   1,2-Diacyl-sn-glycerol (didodecanoyl, n-C12:0) + ATP => ADP + proton + 1,2-didodecanoyl-sn-glycerol 3-phosphate  (cytosol)
   Genes: I6L88_RS02015 or SMU33_RS02025

81. CDP-diacylglycerol synthetase (n-C12:0), EC 2.7.7.41
   CTP + proton + 1,2-didodecanoyl-sn-glycerol 3-phosphate => CDP-1,2-didodecanoylglycerol + Diphosphate  (cytosol)
   Genes: SMU33_RS02525 or WP_002275264.1

82. Phosphatidylglycerol synthase (n-C12:0), EC 2.7.8.5
   CDP-1,2-didodecanoylglycerol + Glycerol 3-phosphate => CMP + proton + Phosphatidylglycerophosphate (didodecanoyl, n-C12:0)  (cytosol)
   Genes: SMU33_RS05015 or WP_002262451.1

83. phosphatidylglycerol phosphate phosphatase (n-C14:0), EC 3.1.3.27
   Water + Phosphatidylglycerophosphate (didodecanoyl, n-C12:0) => Phosphatidylglycerol (didodecanoyl, n-C12:0) + hydrogenphosphate  (cytosol)
   Genes: SMU33_RS02420

84. diacylglycerol kinase (n-C14:0), EC 2.7.1.107
   1,2-Diacyl-sn-glycerol (ditetradecanoyl, n-C14:0) + ATP => ADP + proton + 1,2-ditetradecanoyl-sn-glycerol 3-phosphate  (cytosol)
   Genes: SMU33_RS02025 or I6L88_RS02015

85. diacylglycerol kinase (n-C14:1), EC 2.7.1.107
   1,2-Diacyl-sn-glycerol (ditetradec-7-enoyl, n-C14:1) + ATP => ADP + proton + 1,2-ditetradec-7-enoyl-sn-glycerol 3-phosphate  (cytosol)
   Genes: SMU33_RS02025 or I6L88_RS02015

86. CDP-diacylglycerol synthetase (n-C14:1), EC 2.7.7.41
   CTP + proton + 1,2-ditetradec-7-enoyl-sn-glycerol 3-phosphate => CDP-1,2-ditetradec-7-enoylglycerol + Diphosphate  (cytosol)
   Genes: SMU33_RS02525 or WP_002275264.1

87. Phosphatidylglycerol synthase (n-C14:1), EC 2.7.8.5
   CDP-1,2-ditetradec-7-enoylglycerol + Glycerol 3-phosphate => CMP + proton + Phosphatidylglycerophosphate (ditetradec-7-enoyl, n-C14:1)  (cytosol)
   Genes: SMU33_RS05015 or WP_002262451.1

88. phosphatidylglycerol phosphate phosphatase (n-C14:1), EC 3.1.3.27
   Water + Phosphatidylglycerophosphate (ditetradec-7-enoyl, n-C14:1) => Phosphatidylglycerol (ditetradec-7-enoyl, n-C14:1) + hydrogenphosphate  (cytosol)
   Genes: SMU33_RS02420

89. diacylglycerol kinase (n-C16:0), EC 2.7.1.107
   1,2-Diacyl-sn-glycerol (dihexadecanoyl, n-C16:0) + ATP => ADP + proton + 1,2-dihexadecanoyl-sn-glycerol 3-phosphate  (cytosol)
   Genes: SMU33_RS02025 or I6L88_RS02015

90. diacylglycerol kinase (n-C16:1), EC 2.7.1.107
   1,2-Diacyl-sn-glycerol (dihexadec-9-enoyl, n-C16:1) + ATP => ADP + proton + 1,2-dihexadec-9-enoyl-sn-glycerol 3-phosphate  (cytosol)
   Genes: SMU33_RS02025 or I6L88_RS02015

91. CDP-diacylglycerol synthetase (n-C16:1), EC 2.7.7.41
   CTP + proton + 1,2-dihexadec-9-enoyl-sn-glycerol 3-phosphate => CDP-1,2-dihexadec-9-enoylglycerol + Diphosphate  (cytosol)
   Genes: WP_002275264.1 or SMU33_RS02525

92. Phosphatidylglycerol synthase (n-C16:1), EC 2.7.8.5
   CDP-1,2-dihexadec-9-enoylglycerol + Glycerol 3-phosphate => CMP + proton + Phosphatidylglycerophosphate (dihexadec-9-enoyl, n-C16:1)  (cytosol)
   Genes: WP_002262451.1 or SMU33_RS05015

93. phosphatidylglycerol phosphate phosphatase (n-C16:1), EC 3.1.3.27
   Water + Phosphatidylglycerophosphate (dihexadec-9-enoyl, n-C16:1) => Phosphatidylglycerol (dihexadec-9-enoyl, n-C16:1) + hydrogenphosphate  (cytosol)
   Genes: SMU33_RS02420

94. diacylglycerol kinase (n-C18:1), EC 2.7.1.107
   1,2-Diacyl-sn-glycerol (dioctadec-11-enoyl, n-C18:1) + ATP => ADP + proton + 1,2-dioctadec-11-enoyl-sn-glycerol 3-phosphate  (cytosol)
   Genes: I6L88_RS02015 or SMU33_RS02025

95. CDP-diacylglycerol synthetase (n-C18:1), EC 2.7.7.41
   CTP + proton + 1,2-dioctadec-11-enoyl-sn-glycerol 3-phosphate => CDP-1,2-dioctadec-11-enoylglycerol + Diphosphate  (cytosol)
   Genes: SMU33_RS02525 or WP_002275264.1

96. Phosphatidylglycerol synthase (n-C18:1), EC 2.7.8.5
   CDP-1,2-dioctadec-11-enoylglycerol + Glycerol 3-phosphate => CMP + proton + Phosphatidylglycerophosphate (dioctadec-11-enoyl, n-C18:1)  (cytosol)
   Genes: SMU33_RS05015 or WP_002262451.1

97. phosphatidylglycerol phosphate phosphatase (n-C18:1), EC 3.1.3.27
   Water + Phosphatidylglycerophosphate (dioctadec-11-enoyl, n-C18:1) => Phosphatidylglycerol (dioctadec-11-enoyl, n-C18:1) + hydrogenphosphate  (cytosol)
   Genes: SMU33_RS02420

98. Ethanolamine-Phosphate Cytidylyltransferase, EC 2.7.7.14
   (2-Aminoethyl)phosphonate + CTP + proton => CMP-2-aminoethylphosphonate + Diphosphate  (cytosol)
   Genes: SMU33_RS08115

99. Glycerophosphodiester Phosphodiesterase (Glycerophosphocholine), EC 3.1.4.2, 3.1.4.46
   sn-Glycero-3-phosphocholine + Water => Choline + Glycerol 3-phosphate + proton  (cytosol)
   Genes: WP_002275047.1 or SMU33_RS00725 or SMU33_RS04730

100. Choline dehydrogenase (NADP)
   Choline + Nicotinamide adenine dinucleotide phosphate <=> betaine aldehyde + proton + Nicotinamide adenine dinucleotide phosphate - reduced  (cytosol)
   Genes: SMU33_RS01495 or SMU33_RS00870

101. Choline Kinase, EC 2.7.1.32
   ATP + Choline => ADP + choline phosphate(1-) + proton  (cytosol)
   Genes: SMU33_RS00515 or WP_002275451.1

102. glycerol-3-phosphate acyltransferase (C12:0), EC 2.3.1.15
   Dodecanoyl-ACP (n-C12:0ACP) + Glycerol 3-phosphate => 1-acyl-sn-glycerol 3-phosphate(2-) + acyl carrier protein  (cytosol)
   Genes: WP_002265058.1 or (SMU33_RS02580 and SMU33_RS01570)

103. 1-tetradecanoyl-sn-glycerol 3-phosphate O-acyltransferase (n-C12:0), EC 2.3.1.51
   1-acyl-sn-glycerol 3-phosphate(2-) + Dodecanoyl-ACP (n-C12:0ACP) => acyl carrier protein + 1,2-didodecanoyl-sn-glycerol 3-phosphate  (cytosol)
   Genes: SMU33_RS03515 or WP_002261917.1

104. glycerol-3-phosphate acyltransferase (C14:0), EC 2.3.1.15
   Glycerol 3-phosphate + Myristoyl-ACP (n-C14:0ACP) => 1-tetradecanoyl-sn-glycerol 3-phosphate + acyl carrier protein  (cytosol)
   Genes: WP_002265058.1 or (SMU33_RS01570 and SMU33_RS02580)

105. 1-tetradecanoyl-sn-glycerol 3-phosphate O-acyltransferase (n-C14:0), EC 2.3.1.51
   1-tetradecanoyl-sn-glycerol 3-phosphate + Myristoyl-ACP (n-C14:0ACP) => acyl carrier protein + 1,2-ditetradecanoyl-sn-glycerol 3-phosphate  (cytosol)
   Genes: SMU33_RS03515 or WP_002261917.1

106. glycerol-3-phosphate acyltransferase (C14:1), EC 2.3.1.15
   Glycerol 3-phosphate + cis-tetradec-7-enoyl-[acyl-carrier protein] (n-C14:1) => 1-tetradec-7-enoyl-sn-glycerol 3-phosphate + acyl carrier protein  (cytosol)
   Genes: WP_002265058.1 or (SMU33_RS01570 and SMU33_RS02580)

107. 1-tetradec-7-enoyl-sn-glycerol 3-phosphate O-acyltransferase (n-C14:1), EC 2.3.1.51
   1-tetradec-7-enoyl-sn-glycerol 3-phosphate + cis-tetradec-7-enoyl-[acyl-carrier protein] (n-C14:1) => acyl carrier protein + 1,2-ditetradec-7-enoyl-sn-glycerol 3-phosphate  (cytosol)
   Genes: WP_002261917.1 or SMU33_RS03515

108. glycerol-3-phosphate acyltransferase (C16:0), EC 2.3.1.15
   Glycerol 3-phosphate + Palmitoyl-ACP (n-C16:0ACP) => 1-hexadecanoyl-sn-glycerol 3-phosphate + acyl carrier protein  (cytosol)
   Genes: WP_002265058.1 or (SMU33_RS01570 and SMU33_RS02580)

109. 1-hexadecanoyl-sn-glycerol 3-phosphate O-acyltransferase (n-C16:0), EC 2.3.1.51
   1-hexadecanoyl-sn-glycerol 3-phosphate + Palmitoyl-ACP (n-C16:0ACP) => acyl carrier protein + 1,2-dihexadecanoyl-sn-glycerol 3-phosphate  (cytosol)
   Genes: WP_002261917.1 or SMU33_RS03515

110. glycerol-3-phosphate acyltransferase (C16:1), EC 2.3.1.15
   Glycerol 3-phosphate + cis-hexadec-9-enoyl-[acyl-carrier protein] (n-C16:1) => 1-hexadec-9-enoyl-sn-glycerol 3-phosphate + acyl carrier protein  (cytosol)
   Genes: WP_002265058.1 or (SMU33_RS02580 and SMU33_RS01570)

111. 1-hexadec-7-enoyl-sn-glycerol 3-phosphate O-acyltransferase (n-C16:1), EC 2.3.1.51
   1-hexadec-9-enoyl-sn-glycerol 3-phosphate + cis-hexadec-9-enoyl-[acyl-carrier protein] (n-C16:1) => acyl carrier protein + 1,2-dihexadec-9-enoyl-sn-glycerol 3-phosphate  (cytosol)
   Genes: SMU33_RS03515 or WP_002261917.1

112. glycerol-3-phosphate acyltransferase (C18:0), EC 2.3.1.15
   Glycerol 3-phosphate + Octadecanoyl-ACP (n-C18:0ACP) => 1-octadecanoyl-sn-glycerol 3-phosphate + acyl carrier protein  (cytosol)
   Genes: WP_002265058.1 or (SMU33_RS01570 and SMU33_RS02580)

113. 1-octadecanoyl-sn-glycerol 3-phosphate O-acyltransferase (n-C18:0), EC 2.3.1.51
   1-octadecanoyl-sn-glycerol 3-phosphate + Octadecanoyl-ACP (n-C18:0ACP) => acyl carrier protein + 1,2-dioctadecanoyl-sn-glycerol 3-phosphate  (cytosol)
   Genes: SMU33_RS03515 or WP_002261917.1

114. glycerol-3-phosphate acyltransferase (C18:1), EC 2.3.1.15
   Glycerol 3-phosphate + cis-octadec-11-enoyl-[acyl-carrier protein] (n-C18:1) => 1-octadec-11-enoyl-sn-glycerol 3-phosphate + acyl carrier protein  (cytosol)
   Genes: WP_002265058.1 or (SMU33_RS01570 and SMU33_RS02580)

115. 1-octadec-7-enoyl-sn-glycerol 3-phosphate O-acyltransferase (n-C18:1), EC 2.3.1.51
   1-octadec-11-enoyl-sn-glycerol 3-phosphate + cis-octadec-11-enoyl-[acyl-carrier protein] (n-C18:1) => acyl carrier protein + 1,2-dioctadec-11-enoyl-sn-glycerol 3-phosphate  (cytosol)
   Genes: SMU33_RS03515 or WP_002261917.1

116. glycerol-3-phosphate cytidylyltransferase, EC 2.7.7.39
   CTP + Glycerol 3-phosphate + proton => CDPglycerol + Diphosphate  (cytosol)

117. Glycerol-3-Phosphate Dehydrogenase (NAD), EC 1.1.1.94
   Glycerol 3-phosphate + Nicotinamide adenine dinucleotide <=> Dihydroxyacetone phosphate + proton + Nicotinamide adenine dinucleotide - reduced  (cytosol)
   Genes: SMU33_RS08175 or SMU33_RS08175

118. Acyl-CoA:glycerone-phosphate O-acyltransferase
   Acyl coenzyme A + Dihydroxyacetone phosphate <=> 1-acylglycerone 3-phosphate(2-) + Coenzyme A + proton  (cytosol)
   Genes: WP_002265202.1 or SMU33_RS04415

119. glycerol-3-phosphate dehydrogenase (NADP), EC 1.1.1.94
   Glycerol 3-phosphate + Nicotinamide adenine dinucleotide phosphate => Dihydroxyacetone phosphate + proton + Nicotinamide adenine dinucleotide phosphate - reduced  (cytosol)
   Genes: SMU33_RS08175 or SMU33_RS08175

120. Glycerophosphodiester phosphodiesterase (Glycerophosphoethanolamine), EC 3.1.4.46
   sn-Glycero-3-phosphoethanolamine + Water => Ethanolamine + Glycerol 3-phosphate + proton  (cytosol)
   Genes: SMU33_RS04730 or SMU33_RS00725 or WP_002275047.1

121. Glycerophosphodiester phosphodiesterase (Glycerophosphoglycerol), EC 3.1.4.46
   Glycerophosphoglycerol + Water => Glycerol 3-phosphate + Glycerol + proton  (cytosol)
   Genes: SMU33_RS04730 or SMU33_RS00725 or WP_002275047.1

122. anteisopentadecanoyl-Diacylglycerol kinase, EC 2.7.1.107
   1,2-Dianteisopentadecanoyl-sn-glycerol + ATP => ADP + proton + 1,2-dianteisopentadecanoyl-sn-glycerol 3-phosphate (12-methyl-tetradecanoyl, anteiso-C15)  (cytosol)
   Genes: I6L88_RS02015 or SMU33_RS02025

123. isohexadecanoyl-Diacylglycerol kinase, EC 2.7.1.107
   1,2-Diisohexadecanoyl-sn-glycerol + ATP => ADP + proton + 1,2-diisohexadecanoyl-sn-glycerol 3-phosphate (14-methyl-pentadecanoyl, iso-C16)  (cytosol)
   Genes: SMU33_RS02025 or I6L88_RS02015

124. isopentadecanoyl-Diacylglycerol kinase, EC 2.7.1.107
   1,2-Diisopentadecanoyl-sn-glycerol + ATP => ADP + proton + 1,2-diisopentadecanoyl-sn-glycerol 3-phosphate (13-methyl-tetradecanoyl, iso-C15)  (cytosol)
   Genes: SMU33_RS02025 or I6L88_RS02015

125. isotetradecanoyl-Diacylglycerol kinase, EC 2.7.1.107
   1,2-Diisotetradecanoyl-sn-glycerol + ATP => ADP + proton + 1,2-diisotetradecanoyl-sn-glycerol 3-phosphate (12-methyl-tridecanoyl, iso-C14)  (cytosol)
   Genes: I6L88_RS02015 or SMU33_RS02025

126. Lysolecithin 2,3-acylmutase
   2-Acyl-Sn-Glycero-3-Phosphocholine <=> lysophosphatidylcholine  (cytosol)
   Genes: WP_002273232.1 or SMU33_RS04585

127. Phosphoethanolamine Cytidyltransferase, EC 2.7.7.14
   CTP + O-phosphonatoethanaminium(1-) + proton => CDP-ethanolamine(1-) + Diphosphate  (cytosol)
   Genes: SMU33_RS08115

128. Alkyl Acylglycerol Phosphoethanolamine Transferase
   1-alkyl 2-acylglycerol + CDP-ethanolamine(1-) + proton => 1-alkyl 2-acylglycerol 3-phosphoethanolamine + CMP + Water  (cytosol)
   Genes: SMU33_RS01185 or WP_002275384.1

Subsystem: Glycerophospholipid metabolism